Alternate Carbon Metabolism in an organism or community that the file does not name
Subsystem of NL_bin_36_pep (JianfengLiu1/Biohydrogen_GEMs_iMeta), a genome-scale metabolic model of an organism or community that the file does not name. It holds 25 reactions and 24 genes.
The model file names no subsystems; reactions are grouped by the subsystem or pathway that their identifiers have in BiGG, VMH, KEGG or MetaCyc, so a group may be only a fragment of its pathway.

1. Acetyl-CoA:acetoacetyl-CoA transferase, EC 2.8.3.8, 2.8.3.9
   Acetoacetate + Acetyl-CoA => Acetoacetyl-CoA + Acetate  (cytosol)
   Genes: NL_bin_36_GM001380 or (NL_bin_36_GM001379 and NL_bin_36_GM001380)

2. Alcohol dehydrogenase (glycerol), EC 1.1.1.21, 1.1.1.72
   D-Glyceraldehyde + H+ + NADH <=> Glycerol + NAD+  (cytosol)
   Genes: NL_bin_36_GM000348 or NL_bin_36_GM000677

3. Aldehyde dehydrogenase (butanal, NAD)
   Butanal + H2O + NAD+ => Butyrate (n-C4:0) + 2 H+ + NADH  (cytosol)

4. Acetyl-CoA:butyrate-CoA transferase, EC 2.8.3.8
   Acetyl-CoA + Butyrate (n-C4:0) => Acetate + Butanoyl-CoA  (cytosol)
   Genes: NL_bin_36_GM001380 or (NL_bin_36_GM001379 and NL_bin_36_GM001380)

5. Allantoate amidohydrolase, EC 3.5.3.9
   Allantoate + 2 H2O + 2 H+ => CO2 + 2 Ammonium + (-)-Ureidoglycolate  (cytosol)
   Genes: NL_bin_36_GM000040 or NL_bin_36_GM000834

6. Arginine deiminase, EC 3.5.3.6
   L-Arginine + H2O => L-Citrulline + Ammonium  (cytosol)
   Genes: NL_bin_36_GM000648

7. 3,5-cyclic-nucleotide phosphodiesterase
   Cyclic diguanosine monophosphate + H2O => 5-Phosphoguanylyl(3->5)guanosine + H+  (cytosol)
   Genes: NL_bin_36_GM000149 or NL_bin_36_GM000426 or NL_bin_36_GM001351 or NL_bin_36_GM001352

8. Deoxyribose-phosphate aldolase, EC 4.1.2.4
   2-Deoxy-D-ribose 5-phosphate => Acetaldehyde + Glyceraldehyde 3-phosphate  (cytosol)
   Genes: NL_bin_36_GM000320

9. Aldehyde dehydrogenase (acetaldehyde, NAD), EC 1.2.1.3, 1.2.1.5
   Acetaldehyde + H2O + NAD+ => Acetate + 2 H+ + NADH  (cytosol)
   Genes: NL_bin_36_GM000423

10. Tagatose-bisphosphate aldolase, EC 4.1.2.40
   D-Tagatose 1,6-biphosphate <=> Dihydroxyacetone phosphate + Glyceraldehyde 3-phosphate  (cytosol)

11. Glycerol-3-phosphate dehydrogenase (NADP), EC 1.1.1.94
   Glycerol 3-phosphate + NADP+ <=> Dihydroxyacetone phosphate + H+ + NADPH  (cytosol)

12. Acetyl-CoA:hexanoate-CoA transferase, EC 2.8.3.8
   Acetyl-CoA + Hexanoate (n-C6:0) => Acetate + Hexanoyl-CoA (n-C6:0CoA)  (cytosol)
   Genes: NL_bin_36_GM001380

13. Phosphofructokinase, EC 2.7.1.11, 2.7.1.144, 2.7.1.56
   ATP + D-Tagatose 6-phosphate => ADP + H+ + D-Tagatose 1,6-biphosphate  (cytosol)
   Genes: NL_bin_36_GM000232

14. Phosphopentomutase, EC 5.4.2.2, 5.4.2.7
   Alpha-D-Ribose 1-phosphate <=> Alpha-D-Ribose 5-phosphate  (cytosol)
   Genes: NL_bin_36_GM000062

15. Phosphate acetyltransferase, EC 2.3.1.222, 2.3.1.8
   Phosphate + Propanoyl-CoA => CoA + Propanoyl phosphate  (cytosol)
   Genes: NL_bin_36_GM000319

16. Propionate kinase, EC 2.7.2.15
   ADP + Propanoyl phosphate <=> ATP + Propionate (n-C3:0)  (cytosol)
   Genes: NL_bin_36_GM000005

17. Taurine dioxygenase, EC 1.14.11.17
   2-Oxoglutarate + O2 + Taurine => Aminoacetaldehyde + CO2 + H+ + Sulfite + Succinate  (cytosol)

18. TREP
   Phosphate + Trehalose => D-Glucose 1-phosphate + D-Glucose  (cytosol)
   Genes: NL_bin_36_GM000729

19. Phosphoglucomutase, EC 5.4.2.2, 5.4.2.5, 5.4.2.8
   D-Glucose 1-phosphate <=> D-Glucose 6-phosphate  (cytosol)
   Genes: NL_bin_36_GM000190 or NL_bin_36_GM000521

20. UDPglucose--hexose-1-phosphate uridylyltransferase, EC 2.7.7.12
   Alpha-D-Galactose 1-phosphate + UDPglucose <=> D-Glucose 1-phosphate + UDPgalactose  (cytosol)

21. UDPglucose 4-epimerase, EC 5.1.3.2
   UDPglucose <=> UDPgalactose  (cytosol)
   Genes: NL_bin_36_GM000776 or NL_bin_36_GM000784

22. Glycolate oxidase
   Glycolate + 2-Demethylmenaquinone 8 => 2-Demethylmenaquinol 8 + Glyoxylate  (cytosol)

23. Fructose-1-phosphate kinase, EC 2.7.1.56
   ATP + D-Fructose 1-phosphate => ADP + D-Fructose 1,6-bisphosphate + H+  (cytosol)

24. Phenylacetate-CoA ligase, EC 6.2.1.30
   ATP + CoA + Phenylacetic acid => AMP + Phenylacetyl-CoA + Diphosphate  (cytosol)
   Genes: NL_bin_36_GM000070 or NL_bin_36_GM001295

25. Phenylacetyl-CoA thioesterase
   H2O + Phenylacetyl-CoA => CoA + H+ + Phenylacetic acid  (cytosol)